NADH repair in Pseudomonas mandelii
Subsystem of Pseudomonas_mandelii (AuReMe/HoloInteract), a genome-scale metabolic model of Pseudomonas mandelii. It holds 3 reactions and 1 gene.

1. RXN-12753
   NADH + H2O -> (S)-NADHX  (cytosol)

2. RXN-12754
   NADH + H2O -> (R)-NADHX  (cytosol)

3. bifunctional ADP-dependent NAD(P)H-hydrate dehydratase/NAD(P)H-hydrate epimerase (RXN-12752)
   (R)-NADHX -> (S)-NADHX  (cytosol)
   Genes: K3369_RS03530